A KEGG organism pathway
Organism: Sphingomonas sp. R1 (Prokaryotes > Bacteria > Alphaproteobacteria > Sphingomonas)
The steps and any description are KEGG's general ones. This genome's genes are matched to them by orthology.
Only part of this genome's gene assignments is listed here.

## Reactions
* trans-Cinnamate => cis-3-(3-Carboxyethenyl)-3,5-cyclohexadiene-1,2-diol. trans-Cinnamate + Oxygen + NADH + H+ <=> cis-3-(3-Carboxyethenyl)-3,5-cyclohexadiene-1,2-diol + NAD+ (R06783, EC 1.14.12.19). Catalysed by 3-phenylpropionate/trans-cinnamate dioxygenase ferredoxin reductase component: OIM94_17805.
* 4-Hydroxybenzoate => 3,4-Dihydroxybenzoate. 4-Hydroxybenzoate + Oxygen + NADPH + H+ <=> 3,4-Dihydroxybenzoate + NADP+ + H2O (R01298, EC 1.14.13.2). Catalysed by p-hydroxybenzoate 3-monooxygenase: pobA (OIM94_18725).
* Phenylpropanoate => cis-3-(Carboxy-ethyl)-3,5-cyclo-hexadiene-1,2-diol. Phenylpropanoate + Oxygen + NADH + H+ <=> cis-3-(Carboxy-ethyl)-3,5-cyclo-hexadiene-1,2-diol + NAD+ (R06782, EC 1.14.12.19). Catalysed by 3-phenylpropionate/trans-cinnamate dioxygenase ferredoxin reductase component: OIM94_17805.

The pathway described above: Degradation of aromatic compounds - Sphingomonas sp. R1
KEGG pathway sprr01220
Class: Pathway map

Microorganisms are known to be capable of degrading diverse chemical substances including man-made chemicals in the environment that are mostly aromatic compounds. This diagram illustrates combination patterns of reaction modules for biodegradation of aromatic compounds, consisting of three main types of ring dihydroxylation modules, followed by meta- or ortho-cleavage modules, together with an optional preprocessing module for converting methyl group to carboxyl group on the aromatic ring.
